One subsystem of Path2Models BMID000000142566, a genome-scale metabolic model of Riemerella anatipestifer (strain RA-GD): 4 reactions and 7 genes.
The model assigns no subsystems; reactions are grouped by the KEGG pathway of their KEGG reaction, so a group may be only a fragment of its pathway. Arrows are two-way because the pipeline did not curate directions.

- CoA + acetoacetyl-CoA(4-) <-> 2 acetyl-CoA(4-) in the intracellular. Acetyl-CoA:acetyl-CoA C-acetyltransferase (EC 2.3.1.16, 2.3.1.9), encoded by RIA_1553.
- H(+) + malonyl-CoA(5-) + ADP + phosphate <-> acetyl-CoA(4-) + ATP + bicarbonate in the intracellular. Acetyl-CoA:carbon-dioxide ligase (ADP-forming) (EC 6.4.1.2), encoded by RIA_1235 or RIA_1236 or RIA_1312 or RIA_1397.
- ADP + phosphate + succinyl-CoA(5-) <-> CoA + succinate(2-) + ATP in the intracellular. Succinate:CoA ligase (ADP-forming) (EC 6.2.1.4, 6.2.1.5), encoded by RIA_0618 or RIA_1643.
- H(+) + CoA + succinate(2-) + GTP <-> GDP(2-) + phosphate + succinyl-CoA(5-) in the intracellular. Succinate:CoA ligase (GDP-forming) (EC 6.2.1.4), encoded by RIA_0618 or RIA_1643.

Subsystem: Propanoate metabolism